Cardiolipin Biosynthesis CL(18:0/16:1(9Z)/18:2(9Z,12Z)/18:4(6Z,9Z,12Z,15Z)) (SMP0289616)

Organism: Mus musculus
Category: Metabolite Pathway / Metabolic

Description
Cardiolipin (CL) is an important component of the inner mitochondrial membrane where it constitutes about 20% of the total lipid composition. It is essential for the optimal function of numerous enzymes that are involved in mitochondrial energy metabolism (Wikipedia). Cardiolipin biosynthesis occurs mainly in the mitochondria, but there also exists an alternative synthesis route for CDP-diacylglycerol that takes place in the endoplasmic reticulum. This second route may supplement this pathway. All membrane-localized enzymes are coloured dark green in the image. First, dihydroxyacetone phosphate (or glycerone phosphate) from glycolysis is used by the cytosolic enzyme glycerol-3-phosphate dehydrogenase [NAD(+)] to synthesize sn-glycerol 3-phosphate. Second, the mitochondrial outer membrane enzyme glycerol-3-phosphate acyltransferase esterifies an acyl-group to the sn-1 position of sn-glycerol 3-phosphate to form 1-acyl-sn-glycerol 3-phosphate (lysophosphatidic acid or LPA). Third, the enzyme 1-acyl-sn-glycerol-3-phosphate acyltransferase converts LPA into phosphatidic acid (PA or 1,2-diacyl-sn-glycerol 3-phosphate) by esterifying an acyl-group to the sn-2 position of the glycerol backbone. PA is then transferred to the inner mitochondrial membrane to continue cardiolipin synthesis. Fourth, magnesium-dependent phosphatidate cytidylyltransferase catalyzes the conversion of PA into CDP-diacylglycerol. Fifth, CDP-diacylglycerol--glycerol-3-phosphate 3-phosphatidyltransferase synthesizes phosphatidylglycerophosphate (PGP). Sixth, phosphatidylglycerophosphatase and protein-tyrosine phosphatase dephosphorylates PGP to form phosphatidylglycerol (PG). Last, cardiolipin synthase catalyzes the synthesis of cardiolipin by transferring a phosphatidyl group from a second CDP-diacylglycerol to PG. It requires a divalent metal cation cofactor.

References
PMID 3027100, PMID 3755721, PMID 3015943, PMID 1721057, PMID 16682971, PMID 16141072